Nicotinate and nicotinamide metabolism in Niallia circulans
Subsystem of Bacillus_SEED_model (itsamit/GCM), a genome-scale metabolic model of Niallia circulans. It holds 14 reactions and 15 genes.
The model file names no subsystems; reactions are grouped by the subsystem or pathway that their identifiers have in BiGG, VMH, KEGG or MetaCyc, so a group may be only a fragment of its pathway.

1. ATP:NAD+ 2'-phosphotransferase, EC 2.7.1.23
   ATP + NAD <-> NADP + ADP + H+  (cytosol_0)
   Genes: fig|6666666.1052199.peg.1916

2. L aspartate oxygen oxidoreductase, EC 1.4.3.16
   O2 + L-Aspartate -> H2O2 + H+ + Iminoaspartate  (cytosol_0)
   Genes: fig|6666666.1052199.peg.936

3. glycerone phosphate iminosuccinate alkyltransferase cyclizing, EC 2.5.1.72
   Glycerone-phosphate + Iminoaspartate -> 2 H2O + Phosphate + Quinolinate  (cytosol_0)
   Genes: fig|6666666.1052199.peg.934

4. Nicotinate nucleotide pyrophosphate phosphoribosyltransferase carboxylating, EC 2.4.2.19
   H+ + PRPP + Quinolinate -> CO2 + PPi + Nicotinate  (cytosol_0)
   Genes: fig|6666666.1052199.peg.935 or fig|6666666.1052199.peg.4291

5. Nicotinate D-ribonucleotide phosphohydrolase, EC 3.1.3.5
   H2O + Nicotinate -> Phosphate + Nicotinate D-ribonucleoside  (cytosol_0)
   Genes: fig|6666666.1052199.peg.2531

6. Nicotinate D-ribonucleoside:orthophosphate ribosyltransferase, EC 2.4.2.1
   Phosphate + Nicotinate D-ribonucleoside <-> H+ + Niacin + Ribose  (cytosol_0)
   Genes: fig|6666666.1052199.peg.372 or fig|6666666.1052199.peg.177

7. Nicotinate D ribonucleotide diphosphate phosphoribosyltransferase, EC 2.4.2.11
   PPi + Nicotinate <-> PRPP + Niacin  (cytosol_0)
   Genes: fig|6666666.1052199.peg.1639 or fig|6666666.1052199.peg.800

8. N-Ribosylnicotinamide:orthophosphate ribosyltransferase, EC 2.4.2.1
   Phosphate + N-Ribosylnicotinamide <-> H+ + Nicotinamide + Ribose  (cytosol_0)
   Genes: fig|6666666.1052199.peg.177 or fig|6666666.1052199.peg.372 or fig|6666666.1052199.peg.177

9. Nicotinamide amidohydrolase, EC 3.5.1.19, 3.5.1.4
   H2O + Nicotinamide -> NH3 + Niacin  (cytosol_0)
   Genes: fig|6666666.1052199.peg.801

10. ATP:nicotinamide-nucleotide adenylyltransferase, EC 2.7.7.1, 2.7.7.18
   ATP + Nicotinate <-> PPi + Deamido-NAD  (cytosol_0)
   Genes: fig|6666666.1052199.peg.5263 or fig|6666666.1052199.peg.1638 or fig|6666666.1052199.peg.1638 or fig|6666666.1052199.peg.5263

11. deamido NAD plus ammonia ligase AMP forming, EC 6.3.1.5, 6.3.5.1
   ATP + NH3 + Deamido-NAD -> NAD + PPi + AMP + 2 H+  (cytosol_0)
   Genes: fig|6666666.1052199.peg.799

12. Nicotinamide ribonucleotide phosphohydrolase, EC 3.1.3.5
   H2O + Nicotinamide -> Phosphate + N-Ribosylnicotinamide  (cytosol_0)
   Genes: fig|6666666.1052199.peg.2531

13. ATP:N-ribosylnicotinamide 5'-phosphotransferase, EC 2.7.1.22
   ATP + N-Ribosylnicotinamide <-> ADP + H+ + Nicotinamide  (cytosol_0)
   Genes: fig|6666666.1052199.peg.1270

14. ATP:nicotinamide-nucleotide adenylyltransferase, EC 2.7.7.1, 2.7.7.18
   ATP + Nicotinamide <-> NAD + PPi  (cytosol_0)
   Genes: fig|6666666.1052199.peg.5263 or fig|6666666.1052199.peg.1638